Nitrogen cycle - Candidatus Tenderia electrophaga
KEGG pathway tee01310
Organism: Candidatus Tenderia electrophaga (Prokaryotes > Bacteria > other Gammaproteobacteria > Tenderia)
Derived from the reference map by orthology, which does not show that the pathway is active here.
Class: Pathway map

This map is essentially the same as map00910 Nitrogen metabolism, but an emphasis here is how chemical compounds are transformed as a biogeochemical cycle and how different microorganisms are involved in specific transformation processes represented by KEGG module M numbers. They include: nitrogen fixation of converting atmospheric nitrogen to ammonia by diazotrophs, such as Rhizobium and Klebsiella, nitrification or oxidation of ammonia to nitrite and nitrate by denitrifying bacteria, such as Nitrosospira, denitrification or reduction of nitrate ultimately to molecular nitrogen by denitrifying bacteria, such as Pseudomonas, dissimilatory nitrate reduction from nitrate to ammonia by many bacteria including Enterobacteria, and annamox or anaerobic ammonium oxidation for conversion of nitrite and ammonium ion directly to molecular nitrogen by certain Planctomycetota. In the nitrogen cycle, eukaryotes are involved only in the energy-consuming assimilatory nitrate reduction. More details of organism groups responsible for each transformation step can be viewed from Taxonomy mapping.

Assimilatory nitrate reduction, nitrate => ammonia (module M00531, complete in this genome)
1) Nitrate => Nitrite. Nitrite + Acceptor + H2O <=> Nitrate + Reduced acceptor (R00798, EC 1.7.99.-). Catalysed by assimilatory nitrate reductase catalytic subunit: Tel_11970.
2) Nitrite => Ammonia. Ammonia + 3 NAD+ + 2 H2O <=> Nitrite + 3 NADH + 3 H+ (R00787, EC 1.7.1.4). Catalysed by nitrite reductase [NAD(P)H] small subunit: Tel_11975; nitrite reductase [NAD(P)H] large subunit: Tel_11980. Alternatively: Ammonia + 3 NADP+ + 2 H2O <=> Nitrite + 3 NADPH + 3 H+ (R00789, EC 1.7.1.4). Catalysed by nitrite reductase [NAD(P)H] small subunit: Tel_11975; nitrite reductase [NAD(P)H] large subunit: Tel_11980.

Further reactions
- Nitrite => Nitric oxide. Nitric oxide + H2O + Ferricytochrome c <=> Nitrite + Ferrocytochrome c + H+ (R00783, EC 1.7.2.1). Catalysed by nitrite reductase (NO-forming): Tel_15465.
- Nitrite => Nitric oxide. Nitric oxide + H2O + Oxidized azurin <=> Nitrite + Reduced azurin + H+ (R00785, EC 1.7.2.1). Catalysed by nitrite reductase (NO-forming): Tel_15465.

Modules complete in this genome
- Assimilatory nitrate reduction, nitrate => ammonia (M00531)
